A KEGG organism pathway
Organism: Cellulomonas sp. JZ18 (Prokaryotes > Bacteria > Actinomycetota > Cellulomonas)
Projected from a reference pathway through KEGG orthologs, so not all of it need apply to this organism.
Only part of this genome's gene assignments is listed here.

## Genes
dnaK (GC089_16505): molecular chaperone DnaK [K04043]
groL (GC089_15410): chaperonin GroEL [K04077; EC 5.6.1.7]

The pathway described above: Integrated stress response (ISR) signaling pathway - Cellulomonas sp. JZ18
KEGG pathway cej04156
Class: Cellular Processes > Cell growth and death
